Blood group biosynthesis in Homo sapiens
Subsystem of ecModel (SysBioChalmers/EnzymeConstrained_humanModels), a genome-scale metabolic model of Homo sapiens. It holds 46 reactions and 16 genes.
The model file names no subsystems; reactions are grouped by the subsystem or pathway that their identifiers have in BiGG, VMH, KEGG or MetaCyc, so a group may be only a fragment of its pathway.

reaction | equation | compartment | EC | gene rule | PMID
HMR_8263 | type I H glycolipid + UDP-N-acetyl-D-galactosamine → type I A glycolipid + UDP | Golgi apparatus | - | ABO | -
(arm) | GDP-L-fucose + type I A glycolipid → pmet_HMR_8264 | Golgi apparatus | - | FUT5 or FUT6 or FUT3 | -
HMR_8267 | type I H glycolipid + UDP-galactose → type I B glycolipid + UDP | Golgi apparatus | 2.4.1.40 | ABO | -
(arm) | GDP-L-fucose + type I B glycolipid → pmet_HMR_8268 | Golgi apparatus | - | FUT5 or FUT6 or FUT3 | -
HMR_8281 | type II H glycolipid + UDP-galactose → galfuc12gal14acglcgalgluside heparan sulfate + UDP | Golgi apparatus | 2.4.1.40 | ABO | -
HMR_8284 | type II H glycolipid + UDP-N-acetyl-D-galactosamine → acgalfuc12gal14acglcgalgluside heparan sulfate + UDP | Golgi apparatus | 2.4.1.40 | ABO | -
(No1) | acgalfuc12gal14acglcgalgluside heparan sulfate [Golgi apparatus] + UDP-galactose [Golgi apparatus] + 0.00156937 prot_Q9Y2A9 [extracellular] → galacgalfuc12gal14acglcgalgluside heparan sulfate [Golgi apparatus] + UDP [Golgi apparatus] | several | - | B3GNT3 | -
(arm) | galacgalfuc12gal14acglcgalgluside heparan sulfate + GDP-L-fucose → pmet_HMR_8286 | Golgi apparatus | - | FUT1 or FUT2 | -
HMR_8288 | type III H glycolipid + UDP-N-acetyl-D-galactosamine → type III A glycolipid + UDP | Golgi apparatus | 2.4.1.40 | ABO | -
HMR_8292 | UDP-N-acetyl-D-galactosamine + VI2Fuc-nLc6 → acgalfucgalacglcgal14acglcgalgluside heparan sulfate + UDP | Golgi apparatus | 2.4.1.40 | ABO | -
(No1) | acgalfucgalacglcgal14acglcgalgluside heparan sulfate [Golgi apparatus] + UDP-galactose [Golgi apparatus] + 0.00156937 prot_Q9Y2A9 [extracellular] → galacgalfucgalacglcgal14acglcgalgluside heparan sulfate [Golgi apparatus] + UDP [Golgi apparatus] | several | - | B3GNT3 | -
(arm) | galacgalfucgalacglcgal14acglcgalgluside heparan sulfate + GDP-L-fucose → pmet_HMR_8294 | Golgi apparatus | - | FUT1 or FUT2 | -
HMR_8295 | fucgalacgalfucgalacglcgal14acglcgalgluside heparan sulfate + UDP-N-acetyl-D-galactosamine → type IIIAb + UDP | Golgi apparatus | 2.4.1.40 | ABO | -
HMR_8298 | UDP-galactose + VI2Fuc-nLc6 → galfucgalacglcgal14acglcgalgluside heparan sulfate + UDP | Golgi apparatus | 2.4.1.40 | ABO | -
HMR_8302 | fucfucgalacglcgalacglcgal14acglcgalgluside heparan sulfate + 2 UDP-galactose → galgalfucfucgalacglcgalacglcgal14acglcgalgluside heparan sulfate + 2 UDP | Golgi apparatus | 2.4.1.40 | ABO | -
(arm) | GDP-L-fucose + type I H glycolipid → pmet_HMR_8271 | Golgi apparatus | - | FUT5 or FUT6 or FUT3 | -
(No1) | LacCer pool [Golgi apparatus] + UDP-N-acetylglucosamine [Golgi apparatus] + 0.000298686 prot_Q9BYG0 [extracellular] → lc3Cer [Golgi apparatus] + UDP [Golgi apparatus] | several | - | B3GNT5 | -
(No1) | lc3Cer [Golgi apparatus] + UDP-galactose [Golgi apparatus] + 5.46162e-08 prot_Q9Y2C3 [extracellular] → lc4Cer [Golgi apparatus] + UDP [Golgi apparatus] | several | - | B3GALT5 | -
(arm) | GDP-L-fucose + lc4Cer → pmet_HMR_8262 | Golgi apparatus | - | FUT1 or FUT2 | -
(arm) | GDP-L-fucose + lc4Cer → pmet_HMR_8274 | Golgi apparatus | - | FUT5 or FUT6 or FUT3 | -
(arm) | CMP-N-acetylneuraminate + lc4Cer → pmet_HMR_8318 | Golgi apparatus | - | ST3GAL4 or ST3GAL3 | -
(No1) | lc3Cer [Golgi apparatus] + UDP-galactose [Golgi apparatus] + 0.00156937 prot_Q9Y2A9 [extracellular] → lactoneotetraosylceramide [Golgi apparatus] + UDP [Golgi apparatus] | several | - | B3GNT3 | -
(No1) | lactoneotetraosylceramide [Golgi apparatus] + UDP-N-acetylglucosamine [Golgi apparatus] + 0.00156937 prot_Q9NY97 [extracellular] → nLc5Cer [Golgi apparatus] + UDP [Golgi apparatus] | several | - | B3GNT2 | -
(No1) | nLc5Cer [Golgi apparatus] + UDP-galactose [Golgi apparatus] + 0.00156937 prot_Q9Y2A9 [extracellular] → nLc6Cer [cytosol] + UDP [Golgi apparatus] | several | - | B3GNT3 | -
(arm) | GDP-L-fucose + lactoneotetraosylceramide → pmet_HMR_8280 | Golgi apparatus | - | FUT1 or FUT2 | -
(No1) | GDP-L-fucose [Golgi apparatus] + lactoneotetraosylceramide [Golgi apparatus] + 0.0396825 prot_Q9Y231 [extracellular] → GDP [Golgi apparatus] + lacto-N-fucopentaosyl-III-ceramide [Golgi apparatus] | several | - | FUT9 | -
(No1) | CMP-N-acetylneuraminate [Golgi apparatus] + lactoneotetraosylceramide [Golgi apparatus] + 0.00047081 prot_Q9Y274 [extracellular] → CMP [Golgi apparatus] + sialyl-3-paragloboside [Golgi apparatus] | several | - | ST3GAL6 | -
(No1) | GDP-L-fucose [Golgi apparatus] + sialyl-3-paragloboside [Golgi apparatus] + 0.0396825 prot_Q9Y231 [extracellular] → GDP [Golgi apparatus] + IV3NeuAc,III3Fuc-nLc4Cer [Golgi apparatus] | several | - | FUT9 | -
(No1) | CMP-N-acetylneuraminate [Golgi apparatus] + sialyl-3-paragloboside [Golgi apparatus] + 0.00047081 prot_O15466 [extracellular] → 3,8-LD1 [Golgi apparatus] + CMP [Golgi apparatus] | several | - | ST8SIA5 | -
(No1) | GDP-L-fucose [Golgi apparatus] + type II H glycolipid [Golgi apparatus] + 0.0396825 prot_Q9Y231 [extracellular] → GDP [Golgi apparatus] + glycolipid [Golgi apparatus] | several | - | FUT9 | -
(arm) | GDP-L-fucose + nLc6Cer → pmet_HMR_8291 | Golgi apparatus | - | FUT1 or FUT2 | -
(arm) | 2 GDP-L-fucose + nLc6Cer → pmet_HMR_8301 | Golgi apparatus | - | FUT1 or FUT2 | -
(No1) | nLc6Cer [Golgi apparatus] + UDP-N-acetylglucosamine [Golgi apparatus] + 0.00156937 prot_Q9NY97 [extracellular] → nLc7Cer [Golgi apparatus] + UDP [Golgi apparatus] | several | - | B3GNT2 | -
(No1) | nLc7Cer [Golgi apparatus] + UDP-galactose [Golgi apparatus] + 0.00156937 prot_Q9Y2A9 [extracellular] → nLc8Cer [Golgi apparatus] + UDP [Golgi apparatus] | several | - | B3GNT3 | -
(No1) | GDP-L-fucose [Golgi apparatus] + nLc8Cer [Golgi apparatus] + 0.0396825 prot_Q9Y231 [extracellular] → fucgalacglc13galacglcgal14acglcgalgluside heparan sulfate [Golgi apparatus] + GDP [Golgi apparatus] | several | - | FUT9 | -
(No1) | fucgalacglc13galacglcgal14acglcgalgluside heparan sulfate [Golgi apparatus] + GDP-L-fucose [Golgi apparatus] + 0.0396825 prot_Q9Y231 [extracellular] → fucfucgalacglc13galacglcgal14acglcgalgluside heparan sulfate [Golgi apparatus] + GDP [Golgi apparatus] | several | - | FUT9 | -
(No1) | fucfucgalacglc13galacglcgal14acglcgalgluside heparan sulfate [Golgi apparatus] + GDP-L-fucose [Golgi apparatus] + 0.0396825 prot_Q9Y231 [extracellular] → fucfucfucgalacglc13galacglcgal14acglcgalgluside heparan sulfate [Golgi apparatus] + GDP [Golgi apparatus] | several | - | FUT9 | -
(No1) | nLc6Cer [Golgi apparatus] + UDP-N-acetylglucosamine [Golgi apparatus] + 0.003781 prot_Q8N0V5 [extracellular] → G00077 [Golgi apparatus] + UDP [Golgi apparatus] | several | - | GCNT2 | -
(No1) | G00077 [Golgi apparatus] + UDP-galactose [Golgi apparatus] + 0.00156937 prot_Q9Y2A9 [extracellular] → iso-nLc8Cer [cytosol] + UDP [Golgi apparatus] | several | - | B3GNT3 | -
(No1) | acngalacglcgalgluside heparan sulfate [Golgi apparatus] + GDP-L-fucose [Golgi apparatus] + 3.46356e-05 prot_P21217 [extracellular] → GDP [Golgi apparatus] + IV3Neu5Ac,III4Fuc-Lc4Cer [Golgi apparatus] | several | - | FUT3 | -
(No1) | GDP-L-fucose [Golgi apparatus] + VI2Fuc-nLc6 [Golgi apparatus] + 0.0396825 prot_Q9Y231 [extracellular] → fucfucgalacglcgal14acglcgalgluside heparan sulfate [Golgi apparatus] + GDP [Golgi apparatus] | several | - | FUT9 | -
(No1) | fucfucgalacglcgal14acglcgalgluside heparan sulfate [Golgi apparatus] + GDP-L-fucose [Golgi apparatus] + 0.0396825 prot_Q9Y231 [extracellular] → fucfucfucgalacglcgal14acglcgalgluside heparan sulfate [Golgi apparatus] + GDP [Golgi apparatus] | several | - | FUT9 | -
(No1) | GDP-L-fucose [Golgi apparatus] + nLc6Cer [Golgi apparatus] + 0.0396825 prot_Q9Y231 [extracellular] → GDP [Golgi apparatus] + V3Fuc-nLc6Cer [Golgi apparatus] | several | - | FUT9 | -
(No1) | GDP-L-fucose [Golgi apparatus] + V3Fuc-nLc6Cer [Golgi apparatus] + 0.0396825 prot_Q9Y231 [extracellular] → fucfuc132galacglcgal14acglcgalgluside heparan sulfate [Golgi apparatus] + GDP [Golgi apparatus] | several | - | FUT9 | -
(No1) | GDP-L-fucose [Golgi apparatus] + nLc6Cer [Golgi apparatus] + 0.0396825 prot_Q9Y231 [extracellular] → GDP [Golgi apparatus] + III3Fuc-nLc6Cer [Golgi apparatus] | several | - | FUT9 | -
(No1) | CMP-N-acetylneuraminate [Golgi apparatus] + nLc6Cer [Golgi apparatus] + 0.00047081 prot_Q9Y274 [extracellular] → CMP [Golgi apparatus] + VI3NeuAc-nLc6Cer [Golgi apparatus] | several | - | ST3GAL6 | -